Reactions with no subsystem in Enterococcus sp GMD3E
Subsystem of AGORA2 Enterococcus sp GMD3E, a genome-scale metabolic model of Enterococcus sp GMD3E, version 2.01. It holds 5 reactions and 1 gene.

reaction | equation | compartment | EC | gene rule | PMID
ATPS4: ATP synthase (four protons for one ATP) | ADP [cytosol] + 4 H+ [extracellular space] + phosphate [cytosol] → ATP [cytosol] + H2O [cytosol] + 3 H+ [cytosol] | several | 3.6.3.14 | - | -
NADH10: NADH dehydrogenase (menaquinone-8 & 0 protons) | H+ + Menaquinone 8 + NADH → Menaquinol 8 + NAD+ | cytosol | 1.6.5.3 | GMD3E_RS13665 | -
NADH5: NADH dehydrogenase (ubiquinone-8 ) | H+ + NADH + Ubiquinone-8 → NAD+ + Ubiquinol-8 | cytosol | 1.6.5.3 | GMD3E_RS13665 | -
NADH9: NADH dehydrogenase (demethylmenaquinone-8 & 0 protons) | 2-Demethylmenaquinone 8 + H+ + NADH → 2-Demethylmenaquinol 8 + NAD+ | cytosol | 1.6.5.3 | GMD3E_RS13665 | -
bio1 | 0.0030965 10-Formyltetrahydrofolate + 0.0030965 2-Demethylmenaquinone 8 + 0.0030965 5-Methyltetrahydrofolate + 0.0030965 acyl carrier protein + 0.025011 Peptidoglycan polymer (n subunits) + 0.0030965 Adenosylcobalamin + 0.42793 L-alanine + 0.0030965 S-Adenosyl-L-methionine + 0.2467 L-arginine + 0.20083 L-asparagine + 0.20083 L-aspartate + 40.1102 ATP + 0.0030965 calcium(2+) + 0.0030965 Chloride + 0.010648 cardiolipin (tetraoctadecanoyl, n-C18:0) + 0.010648 cardiolipin (14-methyl-hexadecanoyl, anteiso-C17) + 0.010648 cardiolipin (15-methyl-hexadecanoyl, iso-C17) + 0.0030965 CoA + 0.0030965 Co2+ + 0.084104 CTP + 0.0030965 Cu2+ + 0.076147 L-cysteine + 0.019868 dATP + 0.012177 dCTP + 0.012177 dGTP + DNA replication + 0.019868 dTTP + 0.0030965 FAD + 0.0030965 Fe2+ + 0.0030965 Fe3+ + 0.21909 L-glutamine + 0.21909 L-glutamate + 0.50987 Glycine + 0.001806 glycerol teichoic acid (n=45), linked, unsubstituted + 0.001806 glycerol teichoic acid (n=45), linked, D-ala substituted + 0.001806 glycerol teichoic acid (n=45), linked, glucose substituted + 0.0030965 Reduced glutathione + 0.13541 GTP + 35.5403 H2O + 0.079264 L-histidine + 0.2418 L-isoleucine + 0.0030965 potassium + 0.37539 L-leucine + 0.28544 L-lysine + 0.1278 L-methionine + 0.0030965 magnesium + 0.0030965 Mn2+ + 0.0030965 Menaquinone 8 + 0.0030965 NAD+ + 0.0030965 NADP+ + 0.010648 phosphatidylethanolamine (dioctadecanoyl, n-C18:0) + 0.010648 Phosphatidylethanolamine (14-methyl-hexadecanoyl, anteiso-C17) + 0.010648 Phosphatidylethanolamine (15-methyl-hexadecanoyl, iso-C17) + 0.010648 Phosphatidylglycerol (dioctadecanoyl, n-C18:0) + 0.010648 Phosphatidylglycerol (14-methyl-hexadecanoyl, anteiso-C17) + 0.010648 Phosphatidylglycerol (15-methyl-hexadecanoyl, iso-C17) + 0.15452 L-phenylalanine + 0.0030965 Protoheme + 0.18435 L-proline + Protein biosynthesis + 0.0030965 Putrescine + 0.0030965 Pyridoxal 5-phosphate + 0.0030965 Ubiquinone-8 + 0.0030965 Riboflavin + RNA transcription + 0.17946 L-serine + 0.0030965 Siroheme + 0.0030965 sulfate + 0.0030965 Spermidine + 0.001885 minor teichoic acid (acetylgalactosamine glucose phosphate, n=30) + 0.0030965 5,6,7,8-Tetrahydrofolate + 0.0030965 Thiamine diphosphate + 0.21107 L-threonine + 0.047202 L-tryptophan + 0.12068 L-tyrosine + 0.025011 Undecaprenyl diphosphate + 0.090832 UTP + 0.35223 L-valine + 0.0030965 Zinc → 0.025011 Peptidoglycan polymer (n-1 subunits) + 40 ADP + 0.0030965 apoprotein + Produced biomass + 0.0030965 Cobinamide + 0.0030965 5,6-Dimethylbenzimidazole + 40 H+ + 39.9969 phosphate + 0.48461 Diphosphate | cytosol | - | - | -